# Phosphatidylcholine Biosynthesis PC(18:2(9Z,12Z)/20:3(5Z,8Z,11Z)) (SMP0014462, PW015333)

Organism: Homo sapiens
Category: Metabolic

## Description
Phosphatidylcholines (PC) are a class of phospholipids that incorporate a phosphocholine headgroup into a diacylglycerol backbone. They are the most abundant phospholipid in eukaryotic cell membranes and has both structural and signalling roles. In eukaryotes, there exist two phosphatidylcholine biosynthesis pathways: the Kennedy pathway and the methylation pathway. The Kennedy pathway begins with the direct phosphorylation of free choline into phosphocholine followed by conversion into CDP-choline and subsequently phosphatidylcholine. It is the major synthesis route in animals. The methylation pathway involves the 3 successive methylations of phosphatidylethanolamine to form phosphatidylcholine. The first reaction of the Kennedy pathway involves the cytosol-localized enzyme choline/ethanolamine kinase catalyzing the conversion of choline into phosphocholine. Second, choline-phosphate cytidylyltransferase, localized to the endoplasmic reticulum membrane, catalyzes the conversion of phosphocholine to CDP-choline. Last, choline/ethanolaminephosphotransferase catalyzes phosphatidylcholine biosynthesis from CDP-choline. It requires either magnesium or manganese ions as cofactors. A parallel Kennedy pathway forms phosphatidylethanolamine from ethanolamine - the only difference being a different enzyme, ethanolamine-phosphate cytidylyltransferase, catalyzing the second step. Phosphatidylethanolamine is also synthesized from phosphatidylserine in the mitochondrial membrane by phosphatidylserine decarboxylase. Phosphatidylethanolamine funnels into the methylation pathway in which phosphatidylethanolamine N-methyltransferase (PEMT) then catalyzes three sequential N-methylation steps to convert phosphatidylethanolamine to phosphatidylcholine. PEMT uses S-adenosyl-L-methionine as a methyl donor.

## Steps
1. Ethanolamine + Adenosine triphosphate => Adenosine diphosphate + Hydrogen Ion + O-Phosphoethanolamine; enzyme: Choline kinase alpha (CHKA); EC 2.7.1.82
2. Cytidine triphosphate + O-Phosphoethanolamine => CDP-Ethanolamine + Pyrophosphate; enzyme: Ethanolamine-phosphate cytidylyltransferase (PCYT2); EC 2.7.7.14
3. CDP-Ethanolamine + DG(18:2(9Z,12Z)/20:3(5Z,8Z,11Z)/0:0) => Cytidine monophosphate + PE(18:2(9Z,12Z)/20:3(5Z,8Z,11Z)); enzyme: Choline/ethanolaminephosphotransferase 1 (CEPT1)
4. PE(18:2(9Z,12Z)/20:3(5Z,8Z,11Z)) + S-Adenosylmethionine => S-Adenosylhomocysteine + PE-NMe(18:2(9Z,12Z)/20:3(5Z,8Z,11Z)); enzyme: Phosphatidylethanolamine N-methyltransferase (PEMT)
5. PE-NMe(18:2(9Z,12Z)/20:3(5Z,8Z,11Z)) + S-Adenosylmethionine => PE-NMe2(18:2(9Z,12Z)/20:3(5Z,8Z,11Z)) + S-Adenosylhomocysteine; enzyme: Phosphatidylethanolamine N-methyltransferase (PEMT); EC 2.1.1.71
6. PE-NMe2(18:2(9Z,12Z)/20:3(5Z,8Z,11Z)) + S-Adenosylmethionine => S-Adenosylhomocysteine + PC(18:2(9Z,12Z)/20:3(5Z,8Z,11Z)); enzyme: Phosphatidylethanolamine N-methyltransferase (PEMT); EC 2.1.1.71
7. Choline + Adenosine triphosphate => Adenosine diphosphate + Phosphorylcholine; enzyme: Choline kinase alpha (CHKA)
8. Cytidine triphosphate + Phosphorylcholine => CDP-Choline + Pyrophosphate; enzyme: Choline-phosphate cytidylyltransferase A (PCYT1A); EC 2.7.7.15
9. CDP-Choline + DG(18:2(9Z,12Z)/20:3(5Z,8Z,11Z)/0:0) => Cytidine monophosphate + PC(18:2(9Z,12Z)/20:3(5Z,8Z,11Z)) + Hydrogen Ion; enzyme: Choline/ethanolaminephosphotransferase 1 (CEPT1)
10. PS(18:2(9Z,12Z)/20:3(5Z,8Z,11Z)) => PE(18:2(9Z,12Z)/20:3(5Z,8Z,11Z)) + Carbon dioxide; enzyme: Phosphatidylserine decarboxylase proenzyme (PISD)

## Proteins
Phosphatidylethanolamine N-methyltransferase (PEMT, Q9UBM1); Phosphatidylserine decarboxylase proenzyme (PISD, Q9UG56); Ethanolamine-phosphate cytidylyltransferase (PCYT2, Q99447); Choline/ethanolaminephosphotransferase 1 (CEPT1, Q9Y6K0); Choline kinase alpha (CHKA, P35790); Choline-phosphate cytidylyltransferase A (PCYT1A, P49585)

## Metabolites
Adenosine diphosphate; Adenosine triphosphate; CDP-Choline; CDP-Ethanolamine; Carbon dioxide; Choline; Cytidine monophosphate; Cytidine triphosphate; DG(18:2(9Z,12Z)/20:3(5Z,8Z,11Z)/0:0); Ethanolamine; Hydrogen Ion; O-Phosphoethanolamine; PC(18:2(9Z,12Z)/20:3(5Z,8Z,11Z)); PE(18:2(9Z,12Z)/20:3(5Z,8Z,11Z)); PE-NMe(18:2(9Z,12Z)/20:3(5Z,8Z,11Z)); PE-NMe2(18:2(9Z,12Z)/20:3(5Z,8Z,11Z)); PS(18:2(9Z,12Z)/20:3(5Z,8Z,11Z)); Phosphorylcholine; Pyrophosphate; S-Adenosylhomocysteine; S-Adenosylmethionine

## References
PMID 19915674, PMID 22791820, PMID 10893425, PMID 24387990, PMID 24387991, PMID 7918629, PMID 9083101, PMID 14702039